Reactions with no subsystem in an organism or community that the file does not name
Subsystem of ModelinRefCondition_sl2a6o_c (bgoli/cbmpy-dev), a genome-scale metabolic model of an organism or community that the file does not name. It holds 47 reactions.

1. BiomassLipid
   0.13211 Digalactosyl-diacylglycerol(n-C16) + 0.009757 Digalactosyl-diacylglycerol(n-C16_1) + 0.00226 Digalactosyl-diacylglycerol(n-C18_0) + 0.002953 Digalactosyl-diacylglycerol(n-C18_1) + 0.002953 Digalactosyl-diacylglycerol(n-C18_1) + 0.033727 Digalactosyl-diacylglycerol(n-C18_2) + 0.073361 Digalactosyl-diacylglycerol(n-C18_3) + 0.000963 Digalactosyl-diacylglycerol(n-C18_3) + 0.00398 Digalactosyl-diacylglycerol(n-C18_4) + 0.192938 1,2-Diacyl-3-beta-D-galactosyl-sn-glycerol (n-C16) + 0.01123 1,2-Diacyl-3-beta-D-galactosyl-sn-glycerol (n-C16_1) + 0.000497 1,2-Diacyl-3-beta-D-galactosyl-sn-glycerol (n-C18_0) + 0.004602 1,2-Diacyl-3-beta-D-galactosyl-sn-glycerol (n-C18_1) + 0.004602 1,2-Diacyl-3-beta-D-galactosyl-sn-glycerol (n-C18_1) + 0.061434 1,2-Diacyl-3-beta-D-galactosyl-sn-glycerol (n-C18_2) + 0.091587 1,2-Diacyl-3-beta-D-galactosyl-sn-glycerol (n-C18_3) + 0.00046 1,2-Diacyl-3-beta-D-galactosyl-sn-glycerol (n-C18_3) + 0.002761 1,2-Diacyl-3-beta-D-galactosyl-sn-glycerol (n-C18_4) + 0.05087 Phosphatidylglycerol (dihexadecanoyl, n-C16_0) + 0.000867 Phosphatidylglycerol (dihexadec-9-enoyl, n-C16_1) + 0.001744 Phosphatidylglycerol (dioctadecanoyl, n-C18_0) + 0.003246 Phosphatidylglycerol (dioctadec-9-enoyl, n-C18_1) + 0.003246 Phosphatidylglycerol (dioctadec-enoyl, n-C18_1) + 0.032967 Phosphatidylglycerol (dioctadec-9-12-dienoyl, n-C18_2) + 6e-06 Phosphatidylglycerol (dioctadec-6-9-12-trienoyl, n-C18_3) + 0.008236 Phosphatidylglycerol (dioctadec-9-12-15-trienoyl, n-C18_3) + 6e-06 Phosphatidylglycerol (dioctadec-6-9-12-15-tetraenoyl, n-C18_4) + 0.151958 Sulfoquinovosyldiacylglycerol (n-C16_0) + 0.017555 Sulfoquinovosyldiacylglycerol (n-C16_1) + 0.003336 Sulfoquinovosyldiacylglycerol (n-C18_0) + 0.01952 Sulfoquinovosyldiacylglycerol (n-C18_1) + 0.01952 Sulfoquinovosyldiacylglycerol (n-C18_1) + 0.051887 Sulfoquinovosyldiacylglycerol (n-C18_2) + 0.001606 Sulfoquinovosyldiacylglycerol (n-C18_3) + 0.002224 Sulfoquinovosyldiacylglycerol (n-C18_3) + 6e-06 Sulfoquinovosyldiacylglycerol (n-C18_4) -> Biomass Lipid  (cytosol)

2. BiomassMixo
   4.60008 Biomass Protein [cytosol] + 0.100827 Biomass DNA [cytosol] + 0.530238 Biomass RNA [cytosol] + 0.025228 Biomass Peptidoglycan [periplasm] + 0.025228 Biomass LPS [cytosol] + 0.157195 Biomass Lipid [cytosol] + 0.0684302 Biomass Soluble Pool [cytosol] + 0.232742 Biomass Ion [cytosol] + 0.0109472 Biomass Pigment [cytosol] + 16.8801 ATP [cytosol] + 12.28 H2O [cytosol] -> 16.8801 ADP [cytosol] + 16.8801 H+ [cytosol] + 16.8725 Phosphate [cytosol]

3. BiomassHetero
   4.60008 Biomass Protein [cytosol] + 0.100827 Biomass DNA [cytosol] + 0.530238 Biomass RNA [cytosol] + 0.025228 Biomass Peptidoglycan [periplasm] + 0.025228 Biomass LPS [cytosol] + 0.157195 Biomass Lipid [cytosol] + 0.0684302 Biomass Soluble Pool [cytosol] + 0.232742 Biomass Ion [cytosol] + 0.0109472 Biomass Pigment [cytosol] + 17.7001 ATP [cytosol] + 13.1 H2O [cytosol] -> 17.7001 ADP [cytosol] + 17.7001 H+ [cytosol] + 17.6925 Phosphate [cytosol]

4. BiomassAuto
   4.60008 Biomass Protein [cytosol] + 0.100827 Biomass DNA [cytosol] + 0.530238 Biomass RNA [cytosol] + 0.025228 Biomass Peptidoglycan [periplasm] + 0.025228 Biomass LPS [cytosol] + 0.157195 Biomass Lipid [cytosol] + 0.0684302 Biomass Soluble Pool [cytosol] + 0.232742 Biomass Ion [cytosol] + 0.0109472 Biomass Pigment [cytosol] + 0.21031 Biomass Glycogen [cytosol] + 31.8401 ATP [cytosol] + 27.24 H2O [cytosol] -> 31.8401 ADP [cytosol] + 31.8401 H+ [cytosol] + 31.8325 Phosphate [cytosol]

5. BiomassGlycogen
   Glycogen -> Biomass Glycogen  (cytosol)

6. DNA (cytosine-5-)-methyltransferase
   S-Adenosyl-L-methionine + DNA -> H+ + S-Adenosyl-L-homocysteine + DNA 5-methylcytosine  (cytosol)

7. hydroxypyruvate reductase (NADH)
   H+ + NADH + Hydroxypyruvate -> NAD+ + (R)-Glycerate  (cytosol)

8. aldehyde dehydrogenase (acetaldehyde, NAD)
   NAD+ + H2O + Acetaldehyde <-> 2 H+ + NADH + Acetate  (cytosol)

9. ornithine transacetylase reversible
   L-Glutamate + N2-Acetyl-L-ornithine <-> N-Acetyl-L-glutamate + Ornithine  (cytosol)

10. MNXR6118
   dTDPglucose <-> dTDPgalactose  (cytosol)

11. MNXR33817
   CTP + D-Glucose 1-phosphate + H+ -> CDPglucose + Diphosphate  (cytosol)

12. acetohydroxy acid isomeroreductase
   H+ + NADPH + (S)-2-Acetolactate -> NADP+ + (R)-2,3-Dihydroxy-3-methylbutanoate  (cytosol)

13. acetyl-CoA carboxylase, reversible reaction
   ATP + Acetyl-CoA + Bicarbonate <-> ADP + H+ + Malonyl-CoA + Phosphate  (cytosol)

14. BiomassSolubleP
   0.309673 Chlorophyll a + 0.0032588 5-Methyltetrahydrofolate + 0.000782257 Undecaprenyl diphosphate + 0.0985574 Spermidine + 0.0240303 Phylloquinone + 0.00143602 Succinyl-CoA + 0.00326318 5,10-Methylenetetrahydrofolate + 0.0032588 Reduced glutathione + 0.0032588 Heme O + 0.0032588 Heme A + 0.00326362 Protoheme + 0.00326318 FAD + 0.0032588 S-Adenosyl-L-methionine + 0.000652738 NADH + 0.0261098 NAD+ + 0.0048955 NADPH + 0.00163188 NADP+ + 0.00407715 Acetyl-CoA + 0.000456918 Malonyl-CoA + 0.00244775 CoA + 0.00326362 Riboflavin + 0.0032588 Adenosylcobalamin + 0.486189 Putrescine + 0.0032588 10-Formyltetrahydrofolate + 0.00326362 5,6,7,8-Tetrahydrofolate + 0.0032588 chorismate -> Biomass Soluble Pool  (cytosol)

15. B-ketotiolase
   2 Acetyl-CoA -> Acetoacetyl-CoA + CoA  (cytosol)

16. thiamine-phosphate kinase
   ATP + Thiamin monophosphate <-> ADP + Thiamine diphosphate  (cytosol)

17. MNXR7081
   5-Guanidino-2-oxopentanoate -> 4-Guanidinobutanal + CO2  (cytosol)

18. 1-(5-phosphoribosyl)-5-[(5-phosphoribosylamino)methylideneamino)imidazole-4-carboxamide isomerase (irreversible)
   1-(5-Phosphoribosyl)-5-[(5-phosphoribosylamino)methylideneamino]imidazole-4-carboxamide -> 5-[(5-phospho-1-deoxyribulos-1-ylamino)methylideneamino]-1-(5-phosphoribosyl)imidazole-4-carboxamide  (cytosol)

19. ferredoxin_thioredoxin reductase, EC 1.8.7.2
   2 H+ + 2 Reduced ferredoxin + Oxidized thioredoxin -> 2 Oxidized ferredoxin + Reduced thioredoxin  (cytosol)

20. 23BDD
   R-Acetoin + NADPH + H+ <-> NADP+ + butane-2,3-diol  (cytosol)

21. ketol-acid reductoisomerase (2-Aceto-2-hydroxybutanoate)
   H+ + NADPH + (S)-2-Aceto-2-hydroxybutanoate -> NADP+ + (R)-2,3-Dihydroxy-3-methylpentanoate  (cytosol)

22. MNXR15637
   5,10-Methenyltetrahydrofolate + N1-(5-Phospho-D-ribosyl)glycinamide + H2O -> 2 H+ + 5,6,7,8-Tetrahydrofolate + N2-Formyl-N1-(5-phospho-D-ribosyl)glycinamide  (cytosol)

23. MNXR33992
   H2O + L-Glutamate + H+ + 2,3,4,5-Tetrahydrodipicolinate -> LL-2,6-Diaminoheptanedioate + 2-Oxoglutarate  (cytosol)

24. ACONT1
   Citrate <-> H2O + cis-Aconitate  (cytosol)

25. ACONT2
   cis-Aconitate + H2O <-> Isocitrate  (cytosol)

26. shikimate dehydrogenase
   H+ + NADPH + 3-Dehydroshikimate -> NADP+ + Shikimate  (cytosol)

27. Glycolate oxidase (nadh)
   NAD+ + Glycolate -> H+ + NADH + Glyoxylate  (cytosol)

28. serine-glyoxilate aminotransferase(2)
   L-Alanine + Glyoxylate <-> Pyruvate + Glycine  (cytosol)

29. BiomassProtein
   0.0849442 L-Alanine + 0.050423 L-Arginine + 0.0405602 L-Asparagine + 0.050323 L-Aspartate + 0.00996374 L-Cysteine + 0.0556556 L-Glutamine + 0.0605881 L-Glutamate + 0.0738726 Glycine + 0.018619 L-Histidine + 0.0628011 L-Isoleucine + 0.114131 L-Leucine + 0.0418688 L-Lysine + 0.0196255 L-Methionine + 0.040158 L-Phenylalanine + 0.0513274 L-Proline + 0.0580707 L-Serine + 0.0549512 L-Threonine + 0.0154991 L-Tryptophan + 0.0291865 L-Tyrosine + 0.0674315 L-Valine + 4.32 ATP + 4.32 H2O -> 4.32 ADP + 4.32 Phosphate + 4.32 H+ + Biomass Protein  (cytosol)

30. L-alanine dehydrogenase
   H+ + NADH + Pyruvate + Ammonium -> NAD+ + H2O + L-Alanine  (cytosol)

31. Acetyl-CoA ACP transacylase
   acyl carrier protein + Acetyl-CoA <-> CoA + Acetyl-ACP  (cytosol)

32. Glucose-6-phosphate isomerase (2)
   D-Glucose 6-phosphate <-> D-Fructose 6-phosphate  (cytosol)

33. protochlorophyllide oxidoreductase
   H+ + NADPH + Protochlorophyllide -> NADP+ + Chlorophyllide a  (cytosol)

34. BiomassIon
   0.726986 potassium + 0.0488094 Ammonium + 0.0325395 magnesium + 0.0193863 Calcium + 0.0292857 Fe2+ + 0.0292857 Fe3+ + 0.0129242 Cu2+ + 0.0130144 Mn2+ + 0.0130157 Molybdate + 0.0130157 Co2+ + 0.0129242 Zinc + 0.0162712 Sulfate + 0.0162712 Phosphate + 0.0162712 Sodium -> Biomass Ion  (cytosol)

35. dihydoorotic acid dehydrogenase
   O2 + (S)-Dihydroorotate <-> Hydrogen peroxide + Orotate  (cytosol)

36. threonine-phosphate synthase
   ATP + L-Threonine -> ADP + H+ + L-Threonine O-3-phosphate  (cytosol)

37. 3-phosphoshikimate 1-carboxyvinyltransferase, irreversible
   Phosphoenolpyruvate + Shikimate 5-phosphate -> Phosphate + 5-O-(1-Carboxyvinyl)-3-phosphoshikimate  (cytosol)

38. BiomassDNA
   0.260952 dATP + 0.23825 dCTP + 0.238944 dGTP + 0.261854 dTTP + 3.36 ATP + 3.36 H2O -> 3.36 ADP + 3.36 Phosphate + 3.36 H+ + Diphosphate + Biomass DNA  (cytosol)

39. L-Arginine deiminase
   H2O + L-Arginine -> Ammonium + L-Citrulline  (cytosol)

40. BiomassRNA
   2.66686 ATP + 0.259035 UTP + 0.234046 CTP + 0.250058 GTP + 2.41 H2O -> 2.41 ADP + 2.41 Phosphate + 2.41 H+ + Diphosphate + Biomass RNA  (cytosol)

41. O-Acetyl-L-homoserine acetate-lyase (adding methanethiol)
   Hydrogen sulfide + O Acetyl L homoserine -> H+ + Acetate + L-Homocysteine  (cytosol)

42. BiomassLPS
   Lipid A Disaccharide -> Biomass LPS  (cytosol)

43. 3-hydroxyisobutyrate dehydrogenase
   NAD+ + 3-Hydroxy-2-methylpropanoate -> H+ + NADH + (S)-Methylmalonate semialdehyde  (cytosol)

44. BiomassPigment
   0.147453 gamma-Carotene + 0.31261 beta-Carotene + 0.265419 Zeaxanthin + 0.230031 Echinenone + 0.00132253 gamma-Tocopherol + 0.0240463 alpha-Tocopherol + 0.0204399 delta-Tocopherol + 0.00132253 beta-Tocopherol -> Biomass Pigment  (cytosol)

45. deoxyadenylate kinase
   ATP + dAMP <-> ADP + dADP  (cytosol)

46. glyceraldehyde-3-phosphate dehydrogenase
   NAD+ + Phosphate + Glyceraldehyde 3-phosphate -> H+ + NADH + 3-Phospho-D-glyceroyl phosphate  (cytosol)

47. dethiobiotin synthase
   ATP + CO2 + 7,8-Diaminononanoate <-> ADP + 3 H+ + Phosphate + Dethiobiotin  (cytosol)